Cardiolipin Biosynthesis CL(16:0/18:1(9Z)/22:5(4Z,7Z,10Z,13Z,16Z)/22:5(4Z,7Z,10Z,13Z,16Z)) (SMP0027250, PW028127)

Organism: Homo sapiens
Category: Metabolite Pathway / Metabolic

Description
Cardiolipin (CL) is an important component of the inner mitochondrial membrane where it constitutes about 20% of the total lipid composition. It is essential for the optimal function of numerous enzymes that are involved in mitochondrial energy metabolism. (Wikipedia) Cardiolipin biosynthesis occurs mainly in the mitochondria, but there also exists an alternative synthesis route for CDP-diacylglycerol that takes place in the endoplasmic reticulum. This second route may supplement this pathway. All membrane-localized enzymes are coloured dark green in the image. First, dihydroxyacetone phosphate (or glycerone phosphate) from glycolysis is used by the cytosolic enzyme glycerol-3-phosphate dehydrogenase [NAD(+)] to synthesize sn-glycerol 3-phosphate. Second, the mitochondrial outer membrane enzyme glycerol-3-phosphate acyltransferase esterifies an acyl-group to the sn-1 position of sn-glycerol 3-phosphate to form 1-acyl-sn-glycerol 3-phosphate (lysophosphatidic acid or LPA). Third, the enzyme 1-acyl-sn-glycerol-3-phosphate acyltransferase converts LPA into phosphatidic acid (PA or 1,2-diacyl-sn-glycerol 3-phosphate) by esterifying an acyl-group to the sn-2 position of the glycerol backbone. PA is then transferred to the inner mitochondrial membrane to continue cardiolipin synthesis. Fourth, magnesium-dependent phosphatidate cytidylyltransferase catalyzes the conversion of PA into CDP-diacylglycerol. Fifth, CDP-diacylglycerol--glycerol-3-phosphate 3-phosphatidyltransferase synthesizes phosphatidylglycerophosphate (PGP). Sixth, phosphatidylglycerophosphatase and protein-tyrosine phosphatase dephosphorylates PGP to form phosphatidylglycerol (PG). Last, cardiolipin synthase catalyzes the synthesis of cardiolipin by transferring a phosphatidyl group from a second CDP-diacylglycerol to PG. It requires a divalent metal cation cofactor.

Reactions and transport
1. NADH + Dihydroxyacetone phosphate + Hydrogen Ion => NAD + Glycerol 3-phosphate; catalyst: Glycerol-3-phosphate dehydrogenase [NAD(+)], cytoplasmic (GPD1)
2. Palmityl-CoA + Glycerol 3-phosphate => Coenzyme A + LPA(16:0/0:0); catalyst: Glycerol-3-phosphate acyltransferase 1, mitochondrial (GPAM)
3. Oleoyl-CoA + LPA(16:0/0:0) => Coenzyme A + PA(16:0/18:1(9Z)); catalyst: 1-acyl-sn-glycerol-3-phosphate acyltransferase epsilon (AGPAT5)
4. PA(16:0/18:1(9Z)) + Cytidine triphosphate => CDP-DG(16:0/18:1(9Z)) + Pyrophosphate; catalyst: Phosphatidate cytidylyltransferase 2 (CDS2); EC 2.7.7.41
5. CDP-DG(16:0/18:1(9Z)) + Glycerol 3-phosphate => Cytidine monophosphate + PGP(16:0/18:1(9Z)); catalyst: CDP-diacylglycerol--glycerol-3-phosphate 3-phosphatidyltransferase, mitochondrial (PGS1); EC 2.7.8.5
6. Water + PGP(16:0/18:1(9Z)) => PG(16:0/18:1(9Z)) + Phosphate; catalyst: Phosphatidylglycerophosphatase and protein-tyrosine phosphatase 1 (PTPMT1)
7. PG(16:0/18:1(9Z)) + CDP-DG(22:5(4Z,7Z,10Z,13Z,16Z)/22:5(4Z,7Z,10Z,13Z,16Z)) => Cytidine monophosphate + CL(16:0/18:1(9Z)/22:5(4Z,7Z,10Z,13Z,16Z)/22:5(4Z,7Z,10Z,13Z,16Z)); catalyst: Cardiolipin synthase (CRLS1)

Linked pathways
Glycolysis via Dihydroxyacetone phosphate

Proteins
Phosphatidate cytidylyltransferase 2 (CDS2, O95674); Cardiolipin synthase (CRLS1, Q9UJA2); CDP-diacylglycerol--glycerol-3-phosphate 3-phosphatidyltransferase, mitochondrial (PGS1, Q32NB8); Glycerol-3-phosphate acyltransferase 1, mitochondrial (GPAM, Q9HCL2); Glycerol-3-phosphate dehydrogenase [NAD(+)], cytoplasmic (GPD1, P21695); Phosphatidylglycerophosphatase and protein-tyrosine phosphatase 1 (PTPMT1, Q8WUK0); 1-acyl-sn-glycerol-3-phosphate acyltransferase epsilon (AGPAT5, Q9NUQ2)

Metabolites
CDP-DG(16:0/18:1(9Z)); CDP-DG(22:5(4Z,7Z,10Z,13Z,16Z)/22:5(4Z,7Z,10Z,13Z,16Z)); CL(16:0/18:1(9Z)/22:5(4Z,7Z,10Z,13Z,16Z)/22:5(4Z,7Z,10Z,13Z,16Z)); Coenzyme A; Cytidine monophosphate; Cytidine triphosphate; Dihydroxyacetone phosphate; Glycerol 3-phosphate; Hydrogen Ion; LPA(16:0/0:0); NAD; NADH; Oleoyl-CoA; PA(16:0/18:1(9Z)); PG(16:0/18:1(9Z)); PGP(16:0/18:1(9Z)); Palmityl-CoA; Phosphate; Pyrophosphate; Water

References
PMID 16678169, PMID 21173190, PMID 22409430, PMID 18238778, PMID 16460752, PMID 24549054, PMID 7772607, PMID 14702039, PMID 17974005